# Cardiolipin Biosynthesis CL(18:0/22:5(7Z,10Z,13Z,16Z,19Z)/18:0/16:1(9Z)) (SMP0213507)

Organism: Homo sapiens
Category: Metabolite Pathway / Metabolic

## Summary
Cardiolipin (CL) is an important component of the inner mitochondrial membrane where it constitutes about 20% of the total lipid composition. It is essential for the optimal function of numerous enzymes that are involved in mitochondrial energy metabolism (Wikipedia). Cardiolipin biosynthesis occurs mainly in the mitochondria, but there also exists an alternative synthesis route for CDP-diacylglycerol that takes place in the endoplasmic reticulum. This second route may supplement this pathway. All membrane-localized enzymes are coloured dark green in the image. First, dihydroxyacetone phosphate (or glycerone phosphate) from glycolysis is used by the cytosolic enzyme glycerol-3-phosphate dehydrogenase [NAD(+)] to synthesize sn-glycerol 3-phosphate. Second, the mitochondrial outer membrane enzyme glycerol-3-phosphate acyltransferase esterifies an acyl-group to the sn-1 position of sn-glycerol 3-phosphate to form 1-acyl-sn-glycerol 3-phosphate (lysophosphatidic acid or LPA). Third, the enzyme 1-acyl-sn-glycerol-3-phosphate acyltransferase converts LPA into phosphatidic acid (PA or 1,2-diacyl-sn-glycerol 3-phosphate) by esterifying an acyl-group to the sn-2 position of the glycerol backbone. PA is then transferred to the inner mitochondrial membrane to continue cardiolipin synthesis. Fourth, magnesium-dependent phosphatidate cytidylyltransferase catalyzes the conversion of PA into CDP-diacylglycerol. Fifth, CDP-diacylglycerol--glycerol-3-phosphate 3-phosphatidyltransferase synthesizes phosphatidylglycerophosphate (PGP). Sixth, phosphatidylglycerophosphatase and protein-tyrosine phosphatase dephosphorylates PGP to form phosphatidylglycerol (PG). Last, cardiolipin synthase catalyzes the synthesis of cardiolipin by transferring a phosphatidyl group from a second CDP-diacylglycerol to PG. It requires a divalent metal cation cofactor.

## Reactions among these elements
1. Dihydroxyacetone phosphate + NADH => Glycerol 3-phosphate + NAD; catalyst: Glycerol-3-phosphate dehydrogenase [NAD(+)], cytoplasmic (GPD1)
2. LysoPA(18:0/0:0) + Clupanodonoyl-CoA => PA(18:0/22:5(7Z,10Z,13Z,16Z,19Z)) + Coenzyme A; catalyst: 1-Acyl-sn-glycerol-3-phosphate acyltransferase epsilon (AGPAT5)
3. Cytidine triphosphate + PA(18:0/22:5(7Z,10Z,13Z,16Z,19Z)) => Pyrophosphate + CDP-DG(18:0/22:5(7Z,10Z,13Z,16Z,19Z)); catalyst: Phosphatidate cytidylyltransferase 2 (CDS2)
4. CDP-DG(18:0/22:5(7Z,10Z,13Z,16Z,19Z)) + Glycerol 3-phosphate => PGP(18:0/22:5(7Z,10Z,13Z,16Z,19Z)) + Cytidine monophosphate; catalyst: CDP-diacylglycerol--glycerol-3-phosphate 3-phosphatidyltransferase, mitochondrial (PGS1)

## Proteins
Glycerol-3-phosphate dehydrogenase [NAD(+)], cytoplasmic (GPD1, P21695); 1-Acyl-sn-glycerol-3-phosphate acyltransferase epsilon (AGPAT5, Q9NUQ2); Phosphatidate cytidylyltransferase 2 (CDS2, O95674); CDP-diacylglycerol--glycerol-3-phosphate 3-phosphatidyltransferase, mitochondrial (PGS1, Q32NB8); Phosphatidylglycerophosphatase and protein-tyrosine phosphatase 1 (PTPMT1, Q8WUK0); Cardiolipin synthase (CRLS1, Q9UJA2); Glycerol-3-phosphate acyltransferase

## Genes in the diagram
GPAM

## Metabolites
CDP-DG(18:0/16:1(9Z)); CDP-DG(18:0/22:5(7Z,10Z,13Z,16Z,19Z)); Clupanodonoyl-CoA; Coenzyme A; Cytidine monophosphate; Cytidine triphosphate; Dihydroxyacetone phosphate; Glycerol 3-phosphate; Heptadecanoyl-CoA; Hydrogen Ion; LysoPA(18:0/0:0); NAD; NADH; PA(18:0/22:5(7Z,10Z,13Z,16Z,19Z)); PG(16:0/16:0); PGP(18:0/22:5(7Z,10Z,13Z,16Z,19Z)); Phosphate; Pyrophosphate; Water

## References
PMID 16678169, PMID 21173190, PMID 22409430, PMID 16460752, PMID 24549054, PMID 7772607, PMID 14702039, PMID 17974005